L-leucine degradation V (oxidative Stickland reaction) in an organism or community that the file does not name
Subsystem of R_intestinalis_L182 (cumbof/muODE), a genome-scale metabolic model of an organism or community that the file does not name. It holds 3 reactions and 1 gene.

reaction | equation | compartment | EC | gene rule | PMID
L-Leucine:2-oxoglutarate aminotransferase | 2-Oxoglutarate + L-Leucine <-> L-Glutamate + 4MOP | cytosol | 2.6.1.42 | LR027880_1_858 | -
L-Valine:2-oxoglutarate aminotransferase | 2-Oxoglutarate + L-Valine <-> L-Glutamate + 3-Methyl-2-oxobutanoate | cytosol | 2.6.1.42 | LR027880_1_858 | -
L-Isoleucine:2-oxoglutarate aminotransferase | 2-Oxoglutarate + L-Isoleucine <-> L-Glutamate + 3MOP | cytosol | 2.6.1.42 | LR027880_1_858 | -